Cardiolipin Biosynthesis CL(i-12:0/15:0/i-16:0/18:0) (SMP0679738)

Organism: Rattus norvegicus
Category: Metabolite Pathway / Metabolic
Propagated by homology from SMP0232526

Description:
Cardiolipin (CL) is an important component of the inner mitochondrial membrane where it constitutes about 20% of the total lipid composition. It is essential for the optimal function of numerous enzymes that are involved in mitochondrial energy metabolism (Wikipedia). Cardiolipin biosynthesis occurs mainly in the mitochondria, but there also exists an alternative synthesis route for CDP-diacylglycerol that takes place in the endoplasmic reticulum. This second route may supplement this pathway. All membrane-localized enzymes are coloured dark green in the image. First, dihydroxyacetone phosphate (or glycerone phosphate) from glycolysis is used by the cytosolic enzyme glycerol-3-phosphate dehydrogenase [NAD(+)] to synthesize sn-glycerol 3-phosphate. Second, the mitochondrial outer membrane enzyme glycerol-3-phosphate acyltransferase esterifies an acyl-group to the sn-1 position of sn-glycerol 3-phosphate to form 1-acyl-sn-glycerol 3-phosphate (lysophosphatidic acid or LPA). Third, the enzyme 1-acyl-sn-glycerol-3-phosphate acyltransferase converts LPA into phosphatidic acid (PA or 1,2-diacyl-sn-glycerol 3-phosphate) by esterifying an acyl-group to the sn-2 position of the glycerol backbone. PA is then transferred to the inner mitochondrial membrane to continue cardiolipin synthesis. Fourth, magnesium-dependent phosphatidate cytidylyltransferase catalyzes the conversion of PA into CDP-diacylglycerol. Fifth, CDP-diacylglycerol--glycerol-3-phosphate 3-phosphatidyltransferase synthesizes phosphatidylglycerophosphate (PGP). Sixth, phosphatidylglycerophosphatase and protein-tyrosine phosphatase dephosphorylates PGP to form phosphatidylglycerol (PG). Last, cardiolipin synthase catalyzes the synthesis of cardiolipin by transferring a phosphatidyl group from a second CDP-diacylglycerol to PG. It requires a divalent metal cation cofactor.

References:
PMID 15057822, PMID 22673903, PMID 15489334, PMID 15632090